Pathway: Carbon metabolism - Sphingomonas qomolangmaensis
KEGG pathway sqo01200
Organism: Sphingomonas qomolangmaensis (Prokaryotes > Bacteria > Alphaproteobacteria > Sphingomonas)
Derived from the reference map by orthology, which does not show that the pathway is active here.
Class: Pathway map

Citrate cycle (TCA cycle, Krebs cycle) (module M00009, complete in this genome)
1. Acetyl-CoA + Oxaloacetate <=> Citrate. Citrate + CoA <=> Acetyl-CoA + H2O + Oxaloacetate (R00351, EC 2.3.3.1). Catalysed by citrate synthase: NMP03_05050, NMP03_05545.
2. Citrate => Isocitrate. Citrate <=> cis-Aconitate + H2O (R01325, EC 4.2.1.3). Catalysed by aconitate hydratase: acnA (NMP03_10000). Then: Isocitrate <=> cis-Aconitate + H2O (R01900, EC 4.2.1.3). Catalysed by aconitate hydratase: acnA. Alternatively: Citrate <=> Isocitrate (R01324, EC 4.2.1.3). Catalysed by aconitate hydratase: acnA.
3. Isocitrate => 2-Oxoglutarate. Isocitrate + NADP+ <=> Oxalosuccinate + NADPH + H+ (R01899, EC 1.1.1.42). Catalysed by isocitrate dehydrogenase: NMP03_04105. Then: Oxalosuccinate <=> 2-Oxoglutarate + CO2 (R00268, EC 1.1.1.42). Catalysed by isocitrate dehydrogenase: NMP03_04105. Alternatively: Isocitrate + NADP+ <=> 2-Oxoglutarate + CO2 + NADPH + H+ (R00267, EC 1.1.1.42). Catalysed by isocitrate dehydrogenase: NMP03_04105.
4. 2-Oxoglutarate + Enzyme N6-(lipoyl)lysine => [Dihydrolipoyllysine-residue succinyltransferase] S-succinyldihydrolipoyllysine. 2-Oxoglutarate + Thiamin diphosphate <=> 3-Carboxy-1-hydroxypropyl-ThPP + CO2 (R00621, EC 1.2.4.2). Catalysed by 2-oxoglutarate dehydrogenase E1 component: NMP03_15990. Then: 3-Carboxy-1-hydroxypropyl-ThPP + Enzyme N6-(lipoyl)lysine <=> [Dihydrolipoyllysine-residue succinyltransferase] S-succinyldihydrolipoyllysine + Thiamin diphosphate (R03316, EC 1.2.4.2). Catalysed by 2-oxoglutarate dehydrogenase E1 component: NMP03_15990. Alternatively: 2-Oxoglutarate + Enzyme N6-(lipoyl)lysine <=> [Dihydrolipoyllysine-residue succinyltransferase] S-succinyldihydrolipoyllysine + CO2 (R01700, EC 1.2.4.2). Catalysed by 2-oxoglutarate dehydrogenase E1 component: NMP03_15990.
5. [Dihydrolipoyllysine-residue succinyltransferase] S-succinyldihydrolipoyllysine => Succinyl-CoA + Enzyme N6-(dihydrolipoyl)lysine. Succinyl-CoA + Enzyme N6-(dihydrolipoyl)lysine <=> CoA + [Dihydrolipoyllysine-residue succinyltransferase] S-succinyldihydrolipoyllysine (R02570, EC 2.3.1.61). Catalysed by 2-oxoglutarate dehydrogenase E2 component (dihydrolipoamide succinyltransferase): odhB (NMP03_15985).
6. Enzyme N6-(dihydrolipoyl)lysine => Enzyme N6-(lipoyl)lysine. Enzyme N6-(dihydrolipoyl)lysine + NAD+ <=> Enzyme N6-(lipoyl)lysine + NADH + H+ (R07618, EC 1.8.1.4). Catalysed by dihydrolipoyl dehydrogenase: lpdA (NMP03_01270), lpdA (NMP03_15975).
7. Succinyl-CoA <=> Succinate. ATP + Succinate + CoA <=> ADP + Orthophosphate + Succinyl-CoA (R00405, EC 6.2.1.5). Catalysed by succinyl-CoA synthetase alpha subunit: sucD (NMP03_15995); succinyl-CoA synthetase beta subunit: sucC (NMP03_12625).
8. Succinate <=> Fumarate. Quinone + Succinate <=> Hydroquinone + Fumarate (R02164, EC 1.3.5.1). Catalysed by succinate dehydrogenase flavoprotein subunit: sdhA (NMP03_16030); succinate dehydrogenase iron-sulfur subunit: NMP03_16020; succinate dehydrogenase cytochrome b subunit: sdhC (NMP03_16040); succinate dehydrogenase membrane anchor subunit: sdhD (NMP03_16035).
9. Fumarate <=> (S)-Malate. (S)-Malate <=> Fumarate + H2O (R01082, EC 4.2.1.2). Catalysed by fumarate hydratase, class I: NMP03_13565; fumarate hydratase, class II: fumC (NMP03_08905).
10. (S)-Malate <=> Oxaloacetate. (S)-Malate + NAD+ <=> Oxaloacetate + NADH + H+ (R00342, EC 1.1.1.37). Catalysed by malate dehydrogenase: mdh (NMP03_16005).

Glycolysis, core module involving three-carbon compounds (module M00002, complete in this genome)
1. Glycerone phosphate <=> D-Glyceraldehyde 3-phosphate. D-Glyceraldehyde 3-phosphate <=> Glycerone phosphate (R01015, EC 5.3.1.1). Catalysed by triosephosphate isomerase (TIM): tpiA (NMP03_04970).
2. D-Glyceraldehyde 3-phosphate <=> 3-Phospho-D-glyceroyl phosphate. D-Glyceraldehyde 3-phosphate + Orthophosphate + NAD+ <=> 3-Phospho-D-glyceroyl phosphate + NADH + H+ (R01061, EC 1.2.1.12). Catalysed by glyceraldehyde 3-phosphate dehydrogenase (phosphorylating): gap (NMP03_03370).
3. 3-Phospho-D-glyceroyl phosphate <=> 3-Phospho-D-glycerate. ATP + 3-Phospho-D-glycerate <=> ADP + 3-Phospho-D-glyceroyl phosphate (R01512, EC 2.7.2.3). Catalysed by phosphoglycerate kinase: NMP03_03380.
4. 3-Phospho-D-glycerate <=> 2-Phospho-D-glycerate. 2-Phospho-D-glycerate <=> 3-Phospho-D-glycerate (R01518, EC 5.4.2.11). Catalysed by 2,3-bisphosphoglycerate-dependent phosphoglycerate mutase: gpmA (NMP03_11385).
5. 2-Phospho-D-glycerate <=> Phosphoenolpyruvate. 2-Phospho-D-glycerate <=> Phosphoenolpyruvate + H2O (R00658, EC 4.2.1.11). Catalysed by enolase 1/2/3: eno (NMP03_03630).
6. Phosphoenolpyruvate => Pyruvate. ATP + Pyruvate <=> ADP + Phosphoenolpyruvate (R00200, EC 2.7.1.40). Catalysed by pyruvate kinase: pyk (NMP03_11355).

Pentose phosphate pathway, non-oxidative phase, fructose-6P => ribose-5P (module M00007, complete in this genome)
1. D-Fructose 6-phosphate + D-Glyceraldehyde 3-phosphate <=> D-Erythrose 4-phosphate + D-Xylulose 5-phosphate (R01067, EC 2.2.1.1). Catalysed by transketolase: tkt (NMP03_03365).
2. D-Erythrose 4-phosphate + D-Fructose 6-phosphate <=> Sedoheptulose 7-phosphate + D-Glyceraldehyde 3-phosphate. Sedoheptulose 7-phosphate + D-Glyceraldehyde 3-phosphate <=> D-Erythrose 4-phosphate + D-Fructose 6-phosphate (R08575, EC 2.2.1.2). Catalysed by transaldolase: fsa (NMP03_10650).
3. Sedoheptulose 7-phosphate + D-Glyceraldehyde 3-phosphate <=> D-Ribose 5-phosphate + D-Xylulose 5-phosphate (R01641, EC 2.2.1.1). Catalysed by transketolase: tkt.
4. D-Xylulose 5-phosphate <=> D-Ribulose 5-phosphate. D-Ribulose 5-phosphate <=> D-Xylulose 5-phosphate (R01529, EC 5.1.3.1). Catalysed by ribulose-phosphate 3-epimerase: rpe (NMP03_12500).
5. D-Ribulose 5-phosphate <=> D-Ribose 5-phosphate. D-Ribose 5-phosphate <=> D-Ribulose 5-phosphate (R01056, EC 5.3.1.6). Catalysed by ribose 5-phosphate isomerase B: rpiB (NMP03_13280).

Glyoxylate cycle (module M00012, complete in this genome)
1. Acetyl-CoA + Oxaloacetate <=> Citrate. Reaction R00351 (NMP03_05050, NMP03_05545), as in step 1 of module M00009.
2. Citrate => cis-Aconitate. Reaction R01325 (acnA), as in step 2 of module M00009.
3. cis-Aconitate => Isocitrate. Reaction R01900 (acnA), as in step 2 of module M00009.
4. Isocitrate => Glyoxylate. Isocitrate <=> Succinate + Glyoxylate (R00479, EC 4.1.3.1). Catalysed by isocitrate/methylisocitrate lyase: aceA (NMP03_06805).
5. Acetyl-CoA + Glyoxylate <=> (S)-Malate. (S)-Malate + CoA <=> Acetyl-CoA + H2O + Glyoxylate (R00472, EC 2.3.3.9). Catalysed by malate synthase: NMP03_02305.
6. (S)-Malate <=> Oxaloacetate. Reaction R00342 (mdh), as in step 10 of module M00009.

Entner-Doudoroff pathway, glucose-6P => glyceraldehyde-3P + pyruvate (module M00008, complete in this genome)
1. beta-D-Glucose 6-phosphate => D-Glucono-1,5-lactone 6-phosphate. beta-D-Glucose 6-phosphate + NADP+ <=> D-Glucono-1,5-lactone 6-phosphate + NADPH + H+ (R02736, EC 1.1.1.363, 1.1.1.49). Catalysed by glucose-6-phosphate 1-dehydrogenase: zwf (NMP03_04040).
2. D-Glucono-1,5-lactone 6-phosphate => 6-Phospho-D-gluconate. D-Glucono-1,5-lactone 6-phosphate + H2O <=> 6-Phospho-D-gluconate (R02035, EC 3.1.1.31). Catalysed by 6-phosphogluconolactonase: pgl (NMP03_04035).
3. 6-Phospho-D-gluconate => 2-Dehydro-3-deoxy-6-phospho-D-gluconate. 6-Phospho-D-gluconate <=> 2-Dehydro-3-deoxy-6-phospho-D-gluconate + H2O (R02036, EC 4.2.1.12). Catalysed by phosphogluconate dehydratase: edd (NMP03_04030).
4. 2-Dehydro-3-deoxy-6-phospho-D-gluconate <=> D-Glyceraldehyde 3-phosphate + Pyruvate (R05605, EC 4.1.2.14). Catalysed by 2-dehydro-3-deoxyphosphogluconate aldolase / (4S)-4-hydroxy-2-oxoglutarate aldolase: eda (NMP03_04020).

Glycine cleavage system (module M00621, complete in this genome)
1. Glycine + Lipoylprotein <=> [Protein]-S8-aminomethyldihydrolipoyllysine + CO2 (R03425, EC 1.4.4.2). Catalysed by glycine cleavage system P protein (glycine dehydrogenase) subunit 1: gcvPA (NMP03_09140); glycine cleavage system P protein (glycine dehydrogenase) subunit 2: gcvPB (NMP03_09135).
2. [Protein]-S8-aminomethyldihydrolipoyllysine + Tetrahydrofolate <=> Dihydrolipoylprotein + 5,10-Methylenetetrahydrofolate + Ammonia (R04125, EC 2.1.2.10). Catalysed by glycine cleavage system T protein (aminomethyltransferase): gcvT (NMP03_09150).
3. Dihydrolipoylprotein => Lipoylprotein. Dihydrolipoylprotein + NAD+ <=> Lipoylprotein + NADH + H+ (R03815, EC 1.8.1.4). Catalysed by dihydrolipoyl dehydrogenase: lpdA.
4. From the substrate of step 2: Glycine + Tetrahydrofolate => Ammonia + 5,10-Methylenetetrahydrofolate. Glycine + Tetrahydrofolate + NAD+ <=> 5,10-Methylenetetrahydrofolate + Ammonia + CO2 + NADH + H+ (R01221, EC 1.4.1.27). Catalysed by glycine cleavage system P protein (glycine dehydrogenase) subunit 1: gcvPA; glycine cleavage system P protein (glycine dehydrogenase) subunit 2: gcvPB; dihydrolipoyl dehydrogenase: lpdA; glycine cleavage system T protein (aminomethyltransferase): gcvT; glycine cleavage system H protein: gcvH (NMP03_09145).

Serine biosynthesis, glycerate-3P => serine (module M00020, complete in this genome)
1. 3-Phospho-D-glycerate => 3-Phosphonooxypyruvate. 3-Phospho-D-glycerate + NAD+ <=> 3-Phosphonooxypyruvate + NADH + H+ (R01513, EC 1.1.1.95). Catalysed by D-3-phosphoglycerate dehydrogenase / 2-oxoglutarate reductase: serA (NMP03_10415).
2. 3-Phosphonooxypyruvate => O-Phospho-L-serine. O-Phospho-L-serine + 2-Oxoglutarate <=> 3-Phosphonooxypyruvate + L-Glutamate (R04173, EC 2.6.1.52). Catalysed by phosphoserine aminotransferase: NMP03_10420.
3. O-Phospho-L-serine => L-Serine. O-Phospho-L-serine + H2O <=> L-Serine + Orthophosphate (R00582, EC 3.1.3.3). Catalysed by phosphoserine phosphatase: serB (NMP03_06025).

Propanoyl-CoA metabolism, propanoyl-CoA => succinyl-CoA (module M00741, complete in this genome)
1. Propanoyl-CoA => (S)-Methylmalonyl-CoA. ATP + Propanoyl-CoA + HCO3- <=> ADP + Orthophosphate + (S)-Methylmalonyl-CoA (R01859, EC 6.4.1.3). Catalysed by propionyl-CoA carboxylase alpha subunit: NMP03_08480; propionyl-CoA carboxylase beta subunit: NMP03_08510.
2. (S)-Methylmalonyl-CoA => (R)-Methylmalonyl-CoA. (R)-Methylmalonyl-CoA <=> (S)-Methylmalonyl-CoA (R02765, EC 5.1.99.1). Catalysed by methylmalonyl-CoA/ethylmalonyl-CoA epimerase: mce (NMP03_08505).
3. (R)-Methylmalonyl-CoA <=> Succinyl-CoA (R00833, EC 5.4.99.2). Catalysed by methylmalonyl-CoA mutase: scpA (NMP03_08495).

Cysteine biosynthesis, serine => cysteine (module M00021, complete in this genome)
1. L-Serine => O-Acetyl-L-serine. L-Serine + Acetyl-CoA <=> O-Acetyl-L-serine + CoA (R00586, EC 2.3.1.30). Catalysed by serine O-acetyltransferase: NMP03_06905.
2. O-Acetyl-L-serine + Hydrogen sulfide => L-Cysteine. O-Acetyl-L-serine + Hydrogen sulfide <=> L-Cysteine + Acetate (R00897, EC 2.5.1.47). Catalysed by cysteine synthase: NMP03_00620, cysK (NMP03_05825).

CAM (Crassulacean acid metabolism), light (module M00169, complete in this genome)
1. (S)-Malate <=> Pyruvate + CO2. (S)-Malate + NADP+ <=> Pyruvate + CO2 + NADPH + H+ (R00216, EC 1.1.1.40). Catalysed by malate dehydrogenase (oxaloacetate-decarboxylating)(NADP+): NMP03_06830.
2. Pyruvate => Phosphoenolpyruvate. ATP + Pyruvate + Orthophosphate <=> AMP + Phosphoenolpyruvate + Diphosphate (R00206, EC 2.7.9.1). Catalysed by pyruvate, orthophosphate dikinase: ppdK (NMP03_09230).

Reductive pentose phosphate cycle (Calvin cycle) (module M00165, partly present)
1. CO2 + D-Ribulose 1,5-bisphosphate => 3-Phospho-D-glycerate. Reaction R00024. No gene is listed for this step.
2. 3-Phospho-D-glycerate <=> 3-Phospho-D-glyceroyl phosphate. Reaction R01512 (NMP03_03380), as in step 3 of module M00002.
3. 3-Phospho-D-glyceroyl phosphate <=> D-Glyceraldehyde 3-phosphate. Reaction R01061 (gap), as in step 2 of module M00002.
4. D-Glyceraldehyde 3-phosphate <=> Glycerone phosphate. Reaction R01015 (tpiA), as in step 1 of module M00002.
5. D-Glyceraldehyde 3-phosphate + Glycerone phosphate <=> D-Fructose 1,6-bisphosphate. D-Fructose 1,6-bisphosphate <=> Glycerone phosphate + D-Glyceraldehyde 3-phosphate (R01068, EC 4.1.2.13). Catalysed by fructose-bisphosphate aldolase, class I: NMP03_03390.
6. D-Fructose 1,6-bisphosphate => D-Fructose 6-phosphate. D-Fructose 1,6-bisphosphate + H2O <=> D-Fructose 6-phosphate + Orthophosphate (R00762, EC 3.1.3.11). Catalysed by fructose-1,6-bisphosphatase I: NMP03_05600; fructose-1,6-bisphosphatase II / sedoheptulose-1,7-bisphosphatase: glpX (NMP03_09885).
7. D-Fructose 6-phosphate + D-Glyceraldehyde 3-phosphate <=> D-Erythrose 4-phosphate + D-Xylulose 5-phosphate. Reaction R01067 (tkt), as in step 1 of module M00007.
8. D-Erythrose 4-phosphate + Glycerone phosphate => Sedoheptulose 1,7-bisphosphate. Sedoheptulose 1,7-bisphosphate <=> Glycerone phosphate + D-Erythrose 4-phosphate (R01829, EC 4.1.2.13). Catalysed by fructose-bisphosphate aldolase, class I: NMP03_03390.
9. From the product of step 7: D-Erythrose 4-phosphate + D-Fructose 6-phosphate <=> Sedoheptulose 7-phosphate + D-Glyceraldehyde 3-phosphate. Reaction R08575 (fsa), as in step 2 of module M00007.
10. From the product of step 8: Sedoheptulose 1,7-bisphosphate => Sedoheptulose 7-phosphate. Sedoheptulose 1,7-bisphosphate + H2O <=> Sedoheptulose 7-phosphate + Orthophosphate (R01845, EC 3.1.3.11, 3.1.3.37). Catalysed by fructose-1,6-bisphosphatase II / sedoheptulose-1,7-bisphosphatase: glpX.
11. Sedoheptulose 7-phosphate + D-Glyceraldehyde 3-phosphate <=> D-Ribose 5-phosphate + D-Xylulose 5-phosphate. Reaction R01641 (tkt), as in step 3 of module M00007.
12. D-Ribose 5-phosphate <=> D-Ribulose 5-phosphate. Reaction R01056 (rpiB), as in step 5 of module M00007.
13. From the product of step 11: D-Xylulose 5-phosphate <=> D-Ribulose 5-phosphate. Reaction R01529 (rpe), as in step 4 of module M00007.
14. D-Ribulose 5-phosphate => D-Ribulose 1,5-bisphosphate. Reaction R01523. No gene is listed for this step.

Pentose phosphate pathway (Pentose phosphate cycle) (module M00004, partly present)
1. beta-D-Glucose 6-phosphate => D-Glucono-1,5-lactone 6-phosphate. Reaction R02736 (zwf), as in step 1 of module M00008. Alternatively: beta-D-Glucose 6-phosphate + NAD+ <=> D-Glucono-1,5-lactone 6-phosphate + NADH + H+ (R10907, EC 1.1.1.363). Catalysed by glucose-6-phosphate 1-dehydrogenase: zwf.
2. D-Glucono-1,5-lactone 6-phosphate => 6-Phospho-D-gluconate. Reaction R02035 (pgl), as in step 2 of module M00008.
3. 6-Phospho-D-gluconate => D-Ribulose 5-phosphate. Reaction R01528 or R10221. No gene is listed for this step.
4. D-Ribulose 5-phosphate <=> D-Xylulose 5-phosphate. Reaction R01529 (rpe), as in step 4 of module M00007.
5. From the product of step 3: D-Ribulose 5-phosphate <=> D-Ribose 5-phosphate. Reaction R01056 (rpiB), as in step 5 of module M00007.
6. D-Ribose 5-phosphate + D-Xylulose 5-phosphate <=> Sedoheptulose 7-phosphate + D-Glyceraldehyde 3-phosphate. Reaction R01641 (tkt), as in step 3 of module M00007.
7. Sedoheptulose 7-phosphate + D-Glyceraldehyde 3-phosphate <=> D-Erythrose 4-phosphate + D-Fructose 6-phosphate. Reaction R08575 (fsa), as in step 2 of module M00007.
8. D-Erythrose 4-phosphate + D-Xylulose 5-phosphate <=> D-Fructose 6-phosphate + D-Glyceraldehyde 3-phosphate. Reaction R01067 (tkt), as in step 1 of module M00007.
9. D-Fructose 6-phosphate <=> alpha-D-Glucose 6-phosphate. alpha-D-Glucose 6-phosphate <=> D-Fructose 6-phosphate (R13199, EC 5.3.1.9). Catalysed by glucose-6-phosphate isomerase: pgi (NMP03_14850).
10. alpha-D-Glucose 6-phosphate <=> beta-D-Glucose 6-phosphate (R02739, EC 5.3.1.9). Catalysed by glucose-6-phosphate isomerase: pgi.

C4-dicarboxylic acid cycle, phosphoenolpyruvate carboxykinase type (module M00170, partly present)
1. Phosphoenolpyruvate => Oxaloacetate. Orthophosphate + Oxaloacetate <=> H2O + Phosphoenolpyruvate + CO2 (R00345, EC 4.1.1.31). Catalysed by phosphoenolpyruvate carboxylase: ppc (NMP03_12710).
2. Oxaloacetate <=> L-Aspartate. Reaction R00355. No gene is listed for this step.
3. L-Aspartate <=> Oxaloacetate. Reaction R00355. No gene is listed for this step.
4. Oxaloacetate => Phosphoenolpyruvate. ATP + Oxaloacetate <=> ADP + Phosphoenolpyruvate + CO2 (R00341, EC 4.1.1.49). Catalysed by phosphoenolpyruvate carboxykinase (ATP): NMP03_04575.

Further reactions
Acetyl-CoA => Malonyl-CoA. ATP + Acetyl-CoA + HCO3- <=> ADP + Orthophosphate + Malonyl-CoA (R00742, EC 6.4.1.2). Catalysed by acetyl-CoA carboxylase, biotin carboxylase subunit: accC (NMP03_08320); acetyl-CoA carboxylase carboxyl transferase subunit alpha: NMP03_08580; acetyl-CoA carboxylase carboxyl transferase subunit beta: accD (NMP03_05740); acetyl-CoA carboxylase biotin carboxyl carrier protein: accB (NMP03_08315).
(S)-3-Hydroxybutanoyl-CoA <=> Acetoacetyl-CoA. (S)-3-Hydroxybutanoyl-CoA + NAD+ <=> Acetoacetyl-CoA + NADH + H+ (R01975, EC 1.1.1.35). Catalysed by 3-hydroxyacyl-CoA dehydrogenase: NMP03_04830.
Acetoacetyl-CoA <=> Acetyl-CoA. 2 Acetyl-CoA <=> CoA + Acetoacetyl-CoA (R00238, EC 2.3.1.9). Catalysed by acetyl-CoA C-acetyltransferase: NMP03_00520, NMP03_06725, NMP03_09600, NMP03_13000.
Acetoacetyl-CoA <=> (R)-3-Hydroxybutanoyl-CoA. (R)-3-Hydroxybutanoyl-CoA + NADP+ <=> Acetoacetyl-CoA + NADPH + H+ (R01977, EC 1.1.1.36). Catalysed by acetoacetyl-CoA reductase: phbB (NMP03_10130).
(2S)-Ethylmalonyl-CoA <=> (2R)-Ethylmalonyl-CoA (R09979, EC 5.1.99.1). Catalysed by methylmalonyl-CoA/ethylmalonyl-CoA epimerase: mce.
Hydrogen peroxide => Oxygen. 2 Hydrogen peroxide <=> Oxygen + 2 H2O (R00009, EC 1.11.1.6). Catalysed by catalase: NMP03_05800.
Glycine => L-Serine. 5,10-Methylenetetrahydrofolate + Glycine + H2O <=> Tetrahydrofolate + L-Serine (R00945, EC 2.1.2.1). Catalysed by glycine hydroxymethyltransferase: NMP03_13270.
D-Glycerate => 3-Phospho-D-glycerate. ATP + D-Glycerate <=> ADP + 3-Phospho-D-glycerate (R01514, EC 2.7.1.31). Catalysed by D-glycerate 3-kinase: NMP03_15275.
Acetate => Acetyl-CoA. ATP + Acetate + CoA <=> AMP + Diphosphate + Acetyl-CoA (R00235, EC 6.2.1.1). Catalysed by acetyl-CoA synthetase: acs (NMP03_08460).
Formate + Tetrahydrofolate => 10-Formyltetrahydrofolate. Tetrahydrofolate + Formate + ATP <=> ADP + Orthophosphate + 10-Formyltetrahydrofolate (R00943, EC 6.3.4.3). Catalysed by formate--tetrahydrofolate ligase: NMP03_02815.
10-Formyltetrahydrofolate => 5,10-Methenyltetrahydrofolate. 5,10-Methenyltetrahydrofolate + H2O <=> 10-Formyltetrahydrofolate + H+ (R01655, EC 3.5.4.9). Catalysed by methylenetetrahydrofolate dehydrogenase (NADP+) / methenyltetrahydrofolate cyclohydrolase: folD (NMP03_11245).
5,10-Methenyltetrahydrofolate => 5,10-Methylenetetrahydrofolate. 5,10-Methylenetetrahydrofolate + NADP+ <=> 5,10-Methenyltetrahydrofolate + NADPH (R01220, EC 1.5.1.5). Catalysed by methylenetetrahydrofolate dehydrogenase (NADP+) / methenyltetrahydrofolate cyclohydrolase: folD.
5,10-Methylenetetrahydrofolate => 5-Methyltetrahydrofolate. 5-Methyltetrahydrofolate + NAD+ <=> 5,10-Methylenetetrahydrofolate + NADH + H+ (R07168, EC 1.5.1.54). Catalysed by methylenetetrahydrofolate reductase (NADH): metF (NMP03_06755).
3-Oxopropanoate => Acetyl-CoA. 3-Oxopropanoate + CoA + NAD+ <=> Acetyl-CoA + CO2 + NADH + H+ (R00705, EC 1.2.1.18, 1.2.1.27). Catalysed by malonate-semialdehyde dehydrogenase (acetylating) / methylmalonate-semialdehyde dehydrogenase: NMP03_08105.
3-Oxopropanoate => Acetyl-CoA. 3-Oxopropanoate + CoA + NADP+ <=> Acetyl-CoA + CO2 + NADPH + H+ (R00706, EC 1.2.1.18). Catalysed by malonate-semialdehyde dehydrogenase (acetylating) / methylmalonate-semialdehyde dehydrogenase: NMP03_08105.
2-Dehydro-3-deoxy-D-gluconate => 2-Dehydro-3-deoxy-6-phospho-D-gluconate. ATP + 2-Dehydro-3-deoxy-D-gluconate <=> ADP + 2-Dehydro-3-deoxy-6-phospho-D-gluconate (R01541, EC 2.7.1.45). Catalysed by 2-dehydro-3-deoxygluconokinase: NMP03_10930.
D-Ribose 5-phosphate <=> 5-Phospho-alpha-D-ribose 1-diphosphate. ATP + D-Ribose 5-phosphate <=> AMP + 5-Phospho-alpha-D-ribose 1-diphosphate (R01049, EC 2.7.6.1). Catalysed by ribose-phosphate pyrophosphokinase: NMP03_12640.
(Z)-But-2-ene-1,2,3-tricarboxylate <=> (2S,3R)-3-Hydroxybutane-1,2,3-tricarboxylate. (2S,3R)-3-Hydroxybutane-1,2,3-tricarboxylate <=> (Z)-But-2-ene-1,2,3-tricarboxylate + H2O (R04425, EC 4.2.1.99). Catalysed by aconitate hydratase A / 2-methylisocitrate dehydratase: acnA.
Pyruvate => Acetyl-CoA. Pyruvate + CoA + NAD+ <=> Acetyl-CoA + CO2 + NADH + H+ (R00209, EC 1.2.1.104). Catalysed by pyruvate dehydrogenase E1 component subunit alpha: pdhA (NMP03_03640); pyruvate dehydrogenase E1 component subunit beta: NMP03_03645; dihydrolipoyl dehydrogenase: lpdA; pyruvate dehydrogenase E2 component (dihydrolipoyllysine-residue acetyltransferase): NMP03_01255.
(S)-3-Hydroxybutanoyl-CoA <=> Acetoacetyl-CoA. (S)-3-Hydroxybutanoyl-CoA + NADP+ <=> Acetoacetyl-CoA + NADPH + H+ (R01976, EC 1.1.1.157). Catalysed by 3-hydroxybutyryl-CoA dehydrogenase: NMP03_10170.
2-Oxoglutarate => Succinyl-CoA. 2-Oxoglutarate + CoA + NAD+ <=> Succinyl-CoA + CO2 + NADH + H+ (R08549, EC 1.2.1.105). Catalysed by 2-oxoglutarate dehydrogenase E1 component: NMP03_15990; dihydrolipoyl dehydrogenase: lpdA; 2-oxoglutarate dehydrogenase E2 component (dihydrolipoamide succinyltransferase): odhB.
alpha-D-Glucose 6-phosphate <=> beta-D-Fructose 6-phosphate (R02740, EC 5.3.1.9). Catalysed by glucose-6-phosphate isomerase: pgi.
L-Serine => Ammonia + Pyruvate. L-Serine <=> Pyruvate + Ammonia (R00220, EC 4.3.1.19). Catalysed by threonine dehydratase: NMP03_03165, NMP03_08050.
Formaldehyde => Formate. S-Formylglutathione + H2O <=> Formate + Glutathione (R00527, EC 3.1.2.12). Catalysed by S-formylglutathione hydrolase: fghA (NMP03_05910).
Formaldehyde => Formate. S-(Hydroxymethyl)glutathione + NAD+ <=> S-Formylglutathione + NADH + H+ (R06983, EC 1.1.1.284). Catalysed by S-(hydroxymethyl)glutathione dehydrogenase / alcohol dehydrogenase: NMP03_04875, NMP03_05920.

Modules complete in this genome
Serine biosynthesis, glycerate-3P => serine (M00020)
Cysteine biosynthesis, serine => cysteine (M00021)
Citrate cycle, first carbon oxidation, oxaloacetate => 2-oxoglutarate (M00010)
Citrate cycle, second carbon oxidation, 2-oxoglutarate => oxaloacetate (M00011)
Glyoxylate cycle (M00012)
Glycolysis, core module involving three-carbon compounds (M00002)
PRPP biosynthesis, ribose-5P => PRPP (M00005)
Pentose phosphate pathway, non-oxidative phase, fructose-6P => ribose-5P (M00007)
Entner-Doudoroff pathway, glucose-6P => glyceraldehyde-3P + pyruvate (M00008)
Citrate cycle (TCA cycle, Krebs cycle) (M00009)
Propanoyl-CoA metabolism, propanoyl-CoA => succinyl-CoA (M00741)
Glycine cleavage system (M00621)
CAM (Crassulacean acid metabolism), dark (M00168)
Pyruvate oxidation, pyruvate => acetyl-CoA (M00307)
CAM (Crassulacean acid metabolism), light (M00169)
